Aromatic Compound degradation in an organism or community that the file does not name
Subsystem of G2R14 (sirno/niche_expansion_data), a genome-scale metabolic model of an organism or community that the file does not name. It holds 7 reactions and 2 genes.
The model file names no subsystems; reactions are grouped by the subsystem or pathway that their identifiers have in BiGG, VMH, KEGG or MetaCyc, so a group may be only a fragment of its pathway.

reaction | equation | compartment | EC | gene rule | PMID
Benzoylsuccinyl-CoA thiolase | Coenzyme A + 4 H+ + O-Succinylbenzoyl-CoA <=> Succinyl-CoA + Benzoyl-CoA | cytosol | - | SEED_fig_6666666_304744_peg_3106 | -
Succinyl:benzoate CoA transferase | 4 H+ + Succinyl-CoA + Benzoate <=> Succinate + Benzoyl-CoA | cytosol | - | - | -
Succinyl:4-hydroxybenzoate CoA transferase | 4-Hydroxybenzoate + Succinyl-CoA <=> Succinate + 4 hydroxybenoyl CoA | cytosol | - | - | -
4-hydroxybenzoylCoA reducatse | 6 H+ + 4 hydroxybenoyl CoA + Ferredoxin (reduced form 4:2) => H2O + Benzoyl-CoA + Ferredoxin (oxidized form 4:2) | cytosol | - | SEED_fig_6666666_304744_peg_2907 | -
Benzyl alcohol dehydrogenase | Nicotinamide adenine dinucleotide + Benzyl alcohol <=> H+ + Nicotinamide adenine dinucleotide - reduced + Benzaldehyde | cytosol | 1.1.1.90 | - | -
Benzaldehyde dehydrogenase | H2O + Nicotinamide adenine dinucleotide + Benzaldehyde => 2 H+ + Nicotinamide adenine dinucleotide - reduced + Benzoate | cytosol | 1.2.1.29 | - | -
P-cresol methylhydroxylase (membrane bound, enzyme) | H2O + P-Cresol + 2 Periplasmic cytochromes c type oxidized => 2 H+ + 4-Hydroxy-benzyl alcohol + 2 Periplasmic cytochromes c type - reduced | periplasm | - | - | -